A KEGG organism pathway
Organism: Shewanella sp. ANA-3 (Prokaryotes > Bacteria > other Gammaproteobacteria > Shewanella)
Projected from a reference pathway through KEGG orthologs, so not all of it need apply to this organism.

## Interactions and regulation (reference wiring, genes placed by orthology)
- Shewana3_2257 [ptsI] activates Shewana3_2256 [ptsH] by phosphorylation.
- Shewana3_2256 [ptsH] activates the complex of Shewana3_2258 [crr] + Shewana3_2822 [ptsG] and Shewana3_2258 [crr] by phosphorylation.
- The complex of Shewana3_2258 [crr] + Shewana3_2822 [ptsG] is linked to D-Glucose 6-phosphate (relation type not given).
- Shewana3_2258 [crr] is linked to Maltose 6'-phosphate/D-Glucose 6-phosphate (relation type not given).
- Shewana3_2258 [crr] is linked to Arbutin 6-phosphate/Salicin 6-phosphate/6-Phospho-beta-D-glucosyl-(1,4)-D-glucose (relation type not given).
- Shewana3_2258 [crr] is linked to N-Acetylmuramic acid 6-phosphate (relation type not given).
- Shewana3_2258 [crr] is linked to alpha,alpha'-Trehalose 6-phosphate (relation type not given).
- D-Glucose is linked to the complex of Shewana3_2258 [crr] + Shewana3_2822 [ptsG] (relation type not given).
- Maltose/D-Glucose is linked to Shewana3_2258 [crr] (relation type not given).
- Shewana3_3042 [ptsP] activates Shewana3_0668 [ptsO] by phosphorylation.
- Shewana3_0668 [ptsO] activates Shewana3_0670 [ptsN] by phosphorylation.
- Arbutin/Salicin/Cellobiose is linked to Shewana3_2258 [crr] (relation type not given).
- Nitrogen is linked to Shewana3_0670 [ptsN] (relation type not given).
- alpha,alpha-Trehalose is linked to Shewana3_2258 [crr] (relation type not given).
- N-Acetylmuramate is linked to Shewana3_2258 [crr] (relation type not given).

## Genes
- Shewana3_2257: phosphoenolpyruvate--protein phosphotransferase [K08483; EC 2.7.3.9]
- Shewana3_2256: phosphocarrier, HPr family [K02784]
- Shewana3_2258: PTS system, glucose subfamily, IIA subunit [K02777; EC 2.7.1.-]
- Shewana3_2822: PTS system, glucose-like IIB subunint [K02779; EC 2.7.1.199]
- Shewana3_3042: PTSINtr with GAF domain, PtsP [K08484; EC 2.7.3.9]
- Shewana3_0668: phosphocarrier, HPr family [K08485]
- Shewana3_0670: PTS IIA-like nitrogen-regulatory protein PtsN [K02806; EC 2.7.1.-]

## Compounds on the reference map, across all species
Pyruvate; D-Glucose; Ascorbate; Phosphoenolpyruvate; Sucrose; D-Glucose 6-phosphate; D-Fructose; D-Galactose; N-Acetyl-D-glucosamine; D-Mannose; Cellobiose; Maltose; Lactose; D-Mannose 6-phosphate; D-Glucosamine; D-Glucosamine 6-phosphate; D-Fructose 1,6-bisphosphate; N-Acetyl-D-glucosamine 6-phosphate; Mannitol; D-Mannitol 1-phosphate; alpha,alpha'-Trehalose 6-phosphate; Nitrogen; D-Sorbitol; alpha,alpha-Trehalose; D-Fructose 1-phosphate; Sorbitol 6-phosphate; D-Galactose 6-phosphate; N-Acetyl-D-galactosamine; Salicin; Sorbose; Chitobiose; Galactitol; D-Glucoside; D-Galactosamine; N-Acetylmuramate; Sorbose 1-phosphate; Maltose 6'-phosphate; 2-Amino-2-deoxy-D-gluconate; 6-Phospho-beta-D-glucosyl-(1,4)-D-glucose; Lactose 6'-phosphate; Arbutin; Arbutin 6-phosphate; Salicin 6-phosphate; Galactitol 1-phosphate; N-Acetyl-D-galactosamine 6-phosphate; D-Galactosamine 6-phosphate; 2-O-(alpha-D-Mannosyl)-D-glycerate; L-Ascorbate 6-phosphate; Fructoselysine; Fructoselysine 6-phosphate; Sucrose 6-phosphate; N-Acetylmuramic acid 6-phosphate; 2-O-(6-Phospho-alpha-mannosyl)-D-glycerate; D-Glucosaminate-6-phosphate; Glucoselysine; Glucoselysine-6-phosphate; N,N'-Diacetylchitobiose 6'-phosphate

Name of this pathway: Phosphotransferase system (PTS) - Shewanella sp. ANA-3
KEGG pathway shn02060
Class: Environmental Information Processing > Membrane transport

The phosphoenolpyruvate (PEP)-dependent phosphotransferase system (PTS) is a major mechanism used by bacteria for uptake of carbohydrates, particularly hexoses, hexitols, and disaccharides, where the source of energy is from PEP. The PTS consists of two general components, enzyme I (EI) and histidine phosphocarrier protein (HPr), and of membrane-bound sugar specific permeases (enzymes II). Each enzyme II (EII) complex consists of one or two hydrophobic integral membrane domains (domains C and D) and two hydrophilic domains (domains A and B). EII complexes may exist as distinct proteins or as a single multidomain protein. The PTS catalyzes the uptake of carbohydrates and their conversion into their respective phosphoesters during transport. There are four successive phosphoryl transfers in the PTS. Initial autophosphorylation of EI, using PEP as a substrate, is followed by transfer of the phosphoryl group from EI to HPr. EIIA catalyzes the self-phosphoryl transfer from HPr after which the phosphoryl group is transferred to histidine or cysteine residues of EIIB. The sugar is transported through the membrane-bound EIIC and is phosphorylated by the appropriate sugar-specific EIIB.

## Related pathways
- Fructose and mannose metabolism
